SRR9274688.asm1 (Gibbons-Lab/2021_microbiome_course_data): Lysine biosynthesis
Organism: an organism or community that the file does not name
7 reactions and 5 genes.
The model file names no subsystems; reactions are grouped by the subsystem or pathway that their identifiers have in BiGG, VMH, KEGG or MetaCyc, so a group may be only a fragment of its pathway.

1. Dihydrodipicolinate reductase (NADH) reversible, EC 1.3.1.26
   2,3-Dihydrodipicolinate + H+ + Nicotinamide adenine dinucleotide - reduced => Nicotinamide adenine dinucleotide + 2,3,4,5-Tetrahydrodipicolinate  (cytosol)
   Genes: k141_153_8

2. L-2,3,4,5-tetrahydrodipicolinate N2-acetyltransferase, EC 2.3.1.-, 2.3.1.89
   Acetyl-CoA + H2O + 2,3,4,5-Tetrahydrodipicolinate <=> Coenzyme A + N-Acetyl-L-2-amino-6-oxopimelate  (cytosol)
   Genes: k141_137_47 or k141_33_69

3. E N-acetyl-L,L-diaminopimelate aminotransferase, EC 2.6.1.-
   L-Glutamate + N-Acetyl-L-2-amino-6-oxopimelate <=> 2-Oxoglutarate + N6-Acetyl-LL-2,6-diaminoheptanedioate  (cytosol)
   Genes: k141_143_24

4. AACT
   Acetyl-CoA + 2-Oxoglutarate + H2O + 2 H+ <=> Coenzyme A + 2 Hydroxybutane 1 2 4 tricarboxylate C7H7O7  (cytosol)
   Genes: k141_220_2

5. HCITI
   2 Hydroxybutane 1 2 4 tricarboxylate C7H7O7 <=> Homoisocitrate C7H7O7  (cytosol)

6. HICITD
   Homoisocitrate C7H7O7 + Nicotinamide adenine dinucleotide <=> 2 Oxoadipate + CO2 + 3 H+ + Nicotinamide adenine dinucleotide - reduced  (cytosol)
   Genes: k141_220_2

7. N-acetyl-L,L-diaminopimelate deacetylase, EC 3.5.1.47
   H2O + N6-Acetyl-LL-2,6-diaminoheptanedioate <=> LL-2,6-Diaminoheptanedioate + Acetate  (cytosol)